One subsystem of AGORA2 Salmonella enterica subsp enterica serovar Agona str 03 O 05, a genome-scale metabolic model of Salmonella enterica subsp enterica serovar Agona str 03 O 05, version 2.01: 8 reactions and 9 genes.

- alpha-L-Fucoside + H2O <-> L-fucose + alcohol in the cytosol. alpha-L-fucoside fucohydrolase, encoded by WP_000024783.1.
- CMP-N-acetyl-beta-neuraminate(2-) + alpha-N-acetylneuraminosyl-(2->3)-beta-D-galactosyl-(1->4)-beta-D-glucosylceramide(1-) <-> CMP + GD3 + H+ in the cytosol. CMP-N-acetylneuraminate:alpha-N-acetylneuraminyl-2,3-beta-D-galactoside alpha-2,8-N-acetylneuraminyltransferase, encoded by WP_000348074.1 or SA03_RS16420.
- alpha-N-Acetylneuraminyl-2,3-beta-D-galactosyl-R + CMP-N-acetyl-beta-neuraminate(2-) <-> alpha-N-Acetylneuraminyl-2,8-alpha-N-acetylneuraminyl-2,3-beta-D- galactosyl-R + CMP + H+ in the cytosol. CMP-N-acetylneuraminate:alpha-N-acetylneuraminyl-2,3-beta-D-galactoside alpha-2,8-N-acetylneuraminyltransferase, encoded by WP_000348074.1 or SA03_RS16420.
- N-acetylneuraminate + GT1b <-> GQ1 + H2O in the cytosol. Acylneuraminyl hydrolase, encoded by WP_000871527.1 or SA03_RS14980.
- N-acetylneuraminate + D-galactosyl-N-acylsphingosine + H+ <-> N-Acetylneuraminyl-Galactosylceramide + H2O in the cytosol. Acylneuraminyl hydrolase, encoded by SA03_RS14980 or WP_000871527.1.
- D-galactopyranose 1-phosphate + H2O <-> L-Galactose + phosphate in the cytosol. beta-L-galactose-1-phosphate phosphohydrolase, encoded by WP_000830109.1.
- Dolichyl phosphate D-mannose, human liver homolog + 10 H2O <-> dolichyl phosphate(2-) + 10 H+ + 10 D-Mannose in the cytosol. Dolichyl-beta-D-mannosyl-phosphate dolichylphosphohydrolase, encoded by WP_000595626.1.
- D-Galactosyl-1,4-beta-D-glucosyl-R + UDP-D-galactose(2-) <-> D-Galactosyl-1,3-beta-D-galactosyl-1,4-beta-D-glucosyl-R + H+ + UDP in the cytosol. UDP-alpha-D-galactose:D-galactosyl-(1->4)-beta-D-glucosyl-R 3-beta-galactosyltransferase, encoded by SA03_RS27725 or WP_000741214.1.

Genes: WP_000024783.1, WP_000348074.1, SA03_RS16420, WP_000871527.1, SA03_RS14980, WP_000830109.1, WP_000595626.1, SA03_RS27725, WP_000741214.1

Subsystem: N-glycan degradation